Stanieria-Cyanosphaera (paromita98/RECONSTRUCTION-OF-GENOME-SCALE-METABOLIC-MODEL): iso-bile acids biosynthesis II
Organism: Stanieria cyanosphaera
4 reactions.

reaction | equation | compartment | EC | gene rule | PMID
lithocholate dehydrogenase | NADP + Lithocholate <-> H+ + NADPH + 3-Oxo-5beta-cholanate | cytosol | 1.1.1.392 | - | -
3beta-hydroxycholanate 3-dehydrogenase (NADP+) forming isoLCA | NADP + Isolithocholate <-> H+ + NADPH + 3-Oxo-5beta-cholanate | cytosol | 1.1.1.393 | - | -
3alpha-hydroxycholanate dehydrogenase (NADP+) utilizing DCA | NADP + Deoxycholate <-> H+ + NADPH + (5beta,12alpha)-12-hydroxy-3-oxocholan-24-oate | cytosol | 1.1.1.392 | - | -
3beta-hydroxycholanate 3-dehydrogenase (NADP+) forming isoDCA | NADP + 3beta,12alpha-dihydroxy-5beta-cholan-24-oate <-> H+ + NADPH + (5beta,12alpha)-12-hydroxy-3-oxocholan-24-oate | cytosol | 1.1.1.393 | - | -